Methane metabolism - Streptomyces sp. CCM_MD2014
KEGG pathway strd00680
Organism: Streptomyces sp. CCM_MD2014 (Prokaryotes > Bacteria > Actinomycetota > Streptomyces)
Projected from a reference pathway through KEGG orthologs, so not all of it need apply to this organism.
Class: Metabolism > Energy metabolism

Methane is metabolized principally by methanotrophs and methanogens in the global carbon cycle. Methanotrophs consume methane as the only source of carbon, while methanogens produce methane as a metabolic byproduct. Methylotrophs, which are microorganisms that can obtain energy for growth by oxidizing one-carbon compounds, such as methanol and methane, are situated between methanotrophs and methanogens. Methanogens can obtain energy for growth by converting a limited number of substrates to methane under anaerobic conditions. Three types of methanogenic pathways are known: CO2 to methane, methanol to methane, and acetate to methane. Methanogens use 2-mercaptoethanesulfonate (CoM; coenzyme M) as the terminal methyl carrier in methanogenesis and have four enzymes for CoM biosynthesis. Coenzyme B-Coenzyme M heterodisulfide reductase (Hdr), requiring for the final reaction steps of methanogenic pathway, is divided into two types: cytoplasmic HdrABC in most methanogens and membrane-bound HdrED in Methanosarcina species. In methanotrophs and methyltrophs methane is oxidized to form formaldehyde, which is at the diverging point for further oxidation to CO2 for energy source and assimilation for biosynthesis. There are three pathways that convert formaldehyde to C2 or C3 compounds: serine pathway, ribulose monophosphate pathway, and xylulose monophosphate pathway. The first two pathways are found in prokaryotes and the third is found in yeast. As a special case of methylotrophs, various amines can be used as carbon sources in trimethylamine metabolism.

## Serine biosynthesis, glycerate-3P => serine (module M00020, complete in this genome)
(1) 3-Phospho-D-glycerate => 3-Phosphonooxypyruvate. 3-Phospho-D-glycerate + NAD+ <=> 3-Phosphonooxypyruvate + NADH + H+ (R01513, EC 1.1.1.95). Catalysed by D-3-phosphoglycerate dehydrogenase / 2-oxoglutarate reductase: NI25_11640.
(2) 3-Phosphonooxypyruvate => O-Phospho-L-serine. O-Phospho-L-serine + 2-Oxoglutarate <=> 3-Phosphonooxypyruvate + L-Glutamate (R04173, EC 2.6.1.52). Catalysed by phosphoserine aminotransferase: NI25_22095.
(3) O-Phospho-L-serine => L-Serine. O-Phospho-L-serine + H2O <=> L-Serine + Orthophosphate (R00582, EC 3.1.3.3). Catalysed by phosphoserine phosphatase: NI25_30165.

## F420 biosynthesis, archaea (module M00378, partly present)
(1) 5-Amino-6-(1-D-ribitylamino)uracil => 5-Amino-5-(4-hydroxybenzyl)-6-(D-ribitylimino)-5,6-dihydrouracil. 5-Amino-6-(1-D-ribitylamino)uracil + L-Tyrosine + S-Adenosyl-L-methionine <=> 5-Amino-5-(4-hydroxybenzyl)-6-(D-ribitylimino)-5,6-dihydrouracil + Iminoglycine + L-Methionine + 5'-Deoxyadenosine (R12161, EC 2.5.1.147). Catalysed by FO synthase: fbiC (NI25_22395).
(2) 5-Amino-5-(4-hydroxybenzyl)-6-(D-ribitylimino)-5,6-dihydrouracil => 7,8-Didemethyl-8-hydroxy-5-deazariboflavin. 5-Amino-5-(4-hydroxybenzyl)-6-(D-ribitylimino)-5,6-dihydrouracil + S-Adenosyl-L-methionine <=> 7,8-Didemethyl-8-hydroxy-5-deazariboflavin + Ammonia + L-Methionine + 5'-Deoxyadenosine (R12162, EC 4.3.1.32). Catalysed by FO synthase: fbiC.
(3) New starting compound: (2S)-2-Phospholactate => (2S)-Lactyl-2-diphospho-5'-guanosine. (2S)-2-Phospholactate + GTP <=> (2S)-Lactyl-2-diphospho-5'-guanosine + Diphosphate (R09397, EC 2.7.7.68). Catalysed by 2-phospho-L-lactate/phosphoenolpyruvate guanylyltransferase: NI25_11405.
(4) (2S)-Lactyl-2-diphospho-5'-guanosine + 7,8-Didemethyl-8-hydroxy-5-deazariboflavin => Coenzyme F420-0. 7,8-Didemethyl-8-hydroxy-5-deazariboflavin + (2S)-Lactyl-2-diphospho-5'-guanosine <=> Coenzyme F420-0 + GMP (R09398, EC 2.7.8.28). Catalysed by LPPG:FO 2-phospho-L-lactate transferase: NI25_23610.
(5) Coenzyme F420-0 => Coenzyme F420-1. Coenzyme F420-0 + GTP + L-Glutamate <=> Coenzyme F420-1 + GDP + Orthophosphate (R09399, EC 6.3.2.31). Catalysed by dehydro coenzyme F420 reductase / coenzyme F420-0:L-glutamate ligase / coenzyme F420-1:gamma-L-glutamate ligase: NI25_23605.
(6) Coenzyme F420-1 => Coenzyme F420. Coenzyme F420-1 + GTP + L-Glutamate <=> Coenzyme F420 + GDP + Orthophosphate (R09400, EC 6.3.2.34). Catalysed by dehydro coenzyme F420 reductase / coenzyme F420-0:L-glutamate ligase / coenzyme F420-1:gamma-L-glutamate ligase: NI25_23605.

## Formaldehyde assimilation, ribulose monophosphate pathway (module M00345, partly present)
(1) D-Ribulose 5-phosphate + Formaldehyde => D-arabino-Hex-3-ulose 6-phosphate. Reaction R05338. No gene is listed for this step.
(2) D-arabino-Hex-3-ulose 6-phosphate => D-Fructose 6-phosphate. Reaction R05339. No gene is listed for this step.
(3) D-Fructose 6-phosphate => D-Fructose 1,6-bisphosphate. ATP + D-Fructose 6-phosphate <=> ADP + D-Fructose 1,6-bisphosphate (R00756, EC 2.7.1.11). Catalysed by ATP-dependent phosphofructokinase / diphosphate-dependent phosphofructokinase: NI25_12125, NI25_28580, NI25_33180.
(4) D-Fructose 1,6-bisphosphate <=> D-Glyceraldehyde 3-phosphate. D-Fructose 1,6-bisphosphate <=> Glycerone phosphate + D-Glyceraldehyde 3-phosphate (R01068, EC 4.1.2.13). Catalysed by fructose-bisphosphate aldolase, class II: NI25_17915, NI25_33965.

## Further reactions
* Glycine => L-Serine. 5,10-Methylenetetrahydrofolate + Glycine + H2O <=> Tetrahydrofolate + L-Serine (R00945, EC 2.1.2.1). Catalysed by glycine hydroxymethyltransferase: NI25_11880, NI25_14760, NI25_12415.
* 2-Phospho-D-glycerate <=> Phosphoenolpyruvate. 2-Phospho-D-glycerate <=> Phosphoenolpyruvate + H2O (R00658, EC 4.2.1.11). Catalysed by enolase 1/2/3: eno (NI25_23310).
* Phosphoenolpyruvate => Oxaloacetate. Orthophosphate + Oxaloacetate <=> H2O + Phosphoenolpyruvate + CO2 (R00345, EC 4.1.1.31). Catalysed by phosphoenolpyruvate carboxylase: NI25_23155.
* Oxaloacetate => (S)-Malate. (S)-Malate + NAD+ <=> Oxaloacetate + NADH + H+ (R00342, EC 1.1.1.37). Catalysed by malate dehydrogenase: NI25_14820.
* Acetate <=> Acetyl phosphate. ATP + Acetate <=> ADP + Acetyl phosphate (R00315, EC 2.7.2.1). Catalysed by acetate kinase: NI25_12135.
* Acetyl phosphate <=> Acetyl-CoA. Acetyl-CoA + Orthophosphate <=> CoA + Acetyl phosphate (R00230, EC 2.3.1.8). Catalysed by phosphate acetyltransferase: NI25_12130.
* Acetate <=> Acetyl-CoA. ATP + Acetate + CoA <=> AMP + Diphosphate + Acetyl-CoA (R00235, EC 6.2.1.1). Catalysed by acetyl-CoA synthetase: NI25_08355, NI25_17425.
* D-Glyceraldehyde 3-phosphate => (5-Formylfuran-3-yl)methyl phosphate. (5-Formylfuran-3-yl)methyl phosphate + Orthophosphate + 2 H2O <=> 2 D-Glyceraldehyde 3-phosphate (R10935, EC 4.2.3.153). Catalysed by (5-formylfuran-3-yl)methyl phosphate synthase: NI25_06195.
* (2R)-3-Sulfolactate => 3-Sulfopyruvate. (2R)-3-Sulfolactate + NAD+ <=> 3-Sulfopyruvate + NADH + H+ (R07136, EC 1.1.1.37). Catalysed by malate dehydrogenase: NI25_14820.
* D-Fructose 1,6-bisphosphate => D-Fructose 6-phosphate. D-Fructose 1,6-bisphosphate + H2O <=> D-Fructose 6-phosphate + Orthophosphate (R00762, EC 3.1.3.11). Catalysed by fructose-1,6-bisphosphatase II: NI25_13780.
* L-Serine => 5,10-Methylenetetrahydromethanopterin. L-Serine + 5,6,7,8-Tetrahydromethanopterin <=> 5,10-Methylenetetrahydromethanopterin + Glycine + H2O (R09099, EC 2.1.2.1). Catalysed by glycine hydroxymethyltransferase: NI25_11880, NI25_14760, NI25_12415.
* 2-Phospho-D-glycerate <=> 3-Phospho-D-glycerate (R01518, EC 5.4.2.11). Catalysed by 2,3-bisphosphoglycerate-dependent phosphoglycerate mutase: NI25_21400.
* Phosphoenolpyruvate => Enolpyruvoyl-2-diphospho-5'-guanosine. Phosphoenolpyruvate + GTP <=> Enolpyruvoyl-2-diphospho-5'-guanosine + Diphosphate (R12646, EC 2.7.7.105). Catalysed by 2-phospho-L-lactate/phosphoenolpyruvate guanylyltransferase: NI25_11405.
* Enolpyruvoyl-2-diphospho-5'-guanosine + 7,8-Didemethyl-8-hydroxy-5-deazariboflavin => Dehydro coenzyme F420-0. Enolpyruvoyl-2-diphospho-5'-guanosine + 7,8-Didemethyl-8-hydroxy-5-deazariboflavin <=> GMP + Dehydro coenzyme F420-0 (R12648, EC 2.7.8.28). Catalysed by LPPG:FO 2-phospho-L-lactate transferase: NI25_23610.
* Dehydro coenzyme F420-0 => Coenzyme F420-0. Coenzyme F420-0 + FMN <=> Dehydro coenzyme F420-0 + Reduced FMN (R12720, EC 1.3.8.17). Catalysed by dehydro coenzyme F420 reductase / coenzyme F420-0:L-glutamate ligase / coenzyme F420-1:gamma-L-glutamate ligase: NI25_23605.
* Formate => CO2. Formate + NAD+ <=> H+ + CO2 + NADH (R00519, EC 1.17.1.9). Catalysed by formate dehydrogenase major subunit: NI25_07880, NI25_07885; formate dehydrogenase iron-sulfur subunit: NI25_07865.
* Formaldehyde => Formate. Formaldehyde + NAD+ + H2O <=> Formate + NADH + H+ (R00604, EC 1.2.1.46). Catalysed by glutathione-independent formaldehyde dehydrogenase: NI25_19920, NI25_02080.
* S-(Hydroxymethyl)glutathione => S-Formylglutathione. S-(Hydroxymethyl)glutathione + NAD+ <=> S-Formylglutathione + NADH + H+ (R06983, EC 1.1.1.284). Catalysed by S-(hydroxymethyl)glutathione dehydrogenase / alcohol dehydrogenase: NI25_30655.

## Modules complete in this genome
* Serine biosynthesis, glycerate-3P => serine (M00020)
